# Fatty acid degradation - Klebsiella pneumoniae subsp. pneumoniae KPNIH27
KEGG pathway kpz00071
Organism: Klebsiella pneumoniae subsp. pneumoniae KPNIH27 (Prokaryotes > Bacteria > Enterobacteria > Klebsiella)
Derived from the reference map by orthology, which does not show that the pathway is active here.
Only part of this genome's gene assignments is listed here.
Class: Metabolism > Lipid metabolism

## beta-Oxidation (module M00087, complete in this genome)
Step 1: Palmitoyl-CoA => trans-Hexadec-2-enoyl-CoA. Palmitoyl-CoA + FAD <=> trans-Hexadec-2-enoyl-CoA + FADH2 (R01279, EC 1.3.99.-). Catalysed by acyl-CoA dehydrogenase: fadE (KPNIH27_04660).
Step 2: trans-Hexadec-2-enoyl-CoA <=> (S)-3-Hydroxyhexadecanoyl-CoA. (S)-3-Hydroxyhexadecanoyl-CoA <=> trans-Hexadec-2-enoyl-CoA + H2O (R04738, EC 4.2.1.17). Catalysed by enoyl-CoA hydratase: KPNIH27_11575; 3-hydroxyacyl-CoA dehydrogenase / enoyl-CoA hydratase / 3-hydroxybutyryl-CoA epimerase: fadJ (KPNIH27_18120); 3-hydroxyacyl-CoA dehydrogenase / enoyl-CoA hydratase / 3-hydroxybutyryl-CoA epimerase / enoyl-CoA isomerase: fadB (KPNIH27_01015).
Step 3: (S)-3-Hydroxyhexadecanoyl-CoA <=> 3-Oxopalmitoyl-CoA. (S)-3-Hydroxyhexadecanoyl-CoA + NAD+ <=> 3-Oxopalmitoyl-CoA + NADH + H+ (R04737, EC 1.1.1.35). Catalysed by 3-hydroxyacyl-CoA dehydrogenase / enoyl-CoA hydratase / 3-hydroxybutyryl-CoA epimerase: fadJ; 3-hydroxyacyl-CoA dehydrogenase / enoyl-CoA hydratase / 3-hydroxybutyryl-CoA epimerase / enoyl-CoA isomerase: fadB.
Step 4: 3-Oxopalmitoyl-CoA <=> Tetradecanoyl-CoA + Acetyl-CoA. Tetradecanoyl-CoA + Acetyl-CoA <=> CoA + 3-Oxopalmitoyl-CoA (R03991, EC 2.3.1.16). Catalysed by acetyl-CoA acyltransferase: fadA (KPNIH27_01010), fadI (KPNIH27_18125).
Step 5: Tetradecanoyl-CoA => trans-Tetradec-2-enoyl-CoA. Tetradecanoyl-CoA + FAD <=> trans-Tetradec-2-enoyl-CoA + FADH2 (R03990, EC 1.3.99.-). Catalysed by acyl-CoA dehydrogenase: fadE.
Step 6: trans-Tetradec-2-enoyl-CoA <=> (S)-3-Hydroxytetradecanoyl-CoA. (S)-3-Hydroxytetradecanoyl-CoA <=> trans-Tetradec-2-enoyl-CoA + H2O (R04740, EC 4.2.1.17). Catalysed by enoyl-CoA hydratase: KPNIH27_11575; 3-hydroxyacyl-CoA dehydrogenase / enoyl-CoA hydratase / 3-hydroxybutyryl-CoA epimerase: fadJ; 3-hydroxyacyl-CoA dehydrogenase / enoyl-CoA hydratase / 3-hydroxybutyryl-CoA epimerase / enoyl-CoA isomerase: fadB.
Step 7: (S)-3-Hydroxytetradecanoyl-CoA <=> 3-Oxotetradecanoyl-CoA. (S)-3-Hydroxytetradecanoyl-CoA + NAD+ <=> 3-Oxotetradecanoyl-CoA + NADH (R04739, EC 1.1.1.35). Catalysed by 3-hydroxyacyl-CoA dehydrogenase / enoyl-CoA hydratase / 3-hydroxybutyryl-CoA epimerase: fadJ; 3-hydroxyacyl-CoA dehydrogenase / enoyl-CoA hydratase / 3-hydroxybutyryl-CoA epimerase / enoyl-CoA isomerase: fadB.
Step 8: 3-Oxotetradecanoyl-CoA <=> Lauroyl-CoA + Acetyl-CoA. Lauroyl-CoA + Acetyl-CoA <=> CoA + 3-Oxotetradecanoyl-CoA (R03858, EC 2.3.1.16). Catalysed by acetyl-CoA acyltransferase: fadA, fadI.
Step 9: Lauroyl-CoA => 2-trans-Dodecenoyl-CoA. Lauroyl-CoA + FAD <=> 2-trans-Dodecenoyl-CoA + FADH2 (R03857, EC 1.3.99.-). Catalysed by acyl-CoA dehydrogenase: fadE.
Step 10: 2-trans-Dodecenoyl-CoA <=> (S)-3-Hydroxydodecanoyl-CoA. (S)-3-Hydroxydodecanoyl-CoA <=> 2-trans-Dodecenoyl-CoA + H2O (R04170, EC 4.2.1.17). Catalysed by enoyl-CoA hydratase: KPNIH27_11575; 3-hydroxyacyl-CoA dehydrogenase / enoyl-CoA hydratase / 3-hydroxybutyryl-CoA epimerase: fadJ; 3-hydroxyacyl-CoA dehydrogenase / enoyl-CoA hydratase / 3-hydroxybutyryl-CoA epimerase / enoyl-CoA isomerase: fadB.
Step 11: (S)-3-Hydroxydodecanoyl-CoA <=> 3-Oxododecanoyl-CoA. (S)-3-Hydroxydodecanoyl-CoA + NAD+ <=> 3-Oxododecanoyl-CoA + NADH + H+ (R04741, EC 1.1.1.35). Catalysed by 3-hydroxyacyl-CoA dehydrogenase / enoyl-CoA hydratase / 3-hydroxybutyryl-CoA epimerase: fadJ; 3-hydroxyacyl-CoA dehydrogenase / enoyl-CoA hydratase / 3-hydroxybutyryl-CoA epimerase / enoyl-CoA isomerase: fadB.
Step 12: 3-Oxododecanoyl-CoA <=> Decanoyl-CoA + Acetyl-CoA. Decanoyl-CoA + Acetyl-CoA <=> CoA + 3-Oxododecanoyl-CoA (R04742, EC 2.3.1.16). Catalysed by acetyl-CoA acyltransferase: fadA, fadI.
Step 13: Decanoyl-CoA => trans-Dec-2-enoyl-CoA. Decanoyl-CoA + FAD <=> trans-Dec-2-enoyl-CoA + FADH2 (R04754, EC 1.3.99.-). Catalysed by acyl-CoA dehydrogenase: fadE.
Step 14: trans-Dec-2-enoyl-CoA <=> (S)-Hydroxydecanoyl-CoA. (S)-Hydroxydecanoyl-CoA <=> trans-Dec-2-enoyl-CoA + H2O (R04744, EC 4.2.1.17). Catalysed by enoyl-CoA hydratase: KPNIH27_11575; 3-hydroxyacyl-CoA dehydrogenase / enoyl-CoA hydratase / 3-hydroxybutyryl-CoA epimerase: fadJ; 3-hydroxyacyl-CoA dehydrogenase / enoyl-CoA hydratase / 3-hydroxybutyryl-CoA epimerase / enoyl-CoA isomerase: fadB.
Step 15: (S)-Hydroxydecanoyl-CoA <=> 3-Oxodecanoyl-CoA. Reaction R04743.
Step 16: 3-Oxodecanoyl-CoA <=> Octanoyl-CoA + Acetyl-CoA. Octanoyl-CoA + Acetyl-CoA <=> CoA + 3-Oxodecanoyl-CoA (R03778, EC 2.3.1.16). Catalysed by acetyl-CoA acyltransferase: fadA, fadI.
Step 17: Octanoyl-CoA => trans-Oct-2-enoyl-CoA. Octanoyl-CoA + FAD <=> trans-Oct-2-enoyl-CoA + FADH2 (R03777, EC 1.3.99.-). Catalysed by acyl-CoA dehydrogenase: fadE.
Step 18: trans-Oct-2-enoyl-CoA <=> (S)-3-Hydroxyoctanoyl-CoA. (S)-3-Hydroxyoctanoyl-CoA <=> trans-Oct-2-enoyl-CoA + H2O (R04746, EC 4.2.1.17). Catalysed by enoyl-CoA hydratase: KPNIH27_11575; 3-hydroxyacyl-CoA dehydrogenase / enoyl-CoA hydratase / 3-hydroxybutyryl-CoA epimerase: fadJ; 3-hydroxyacyl-CoA dehydrogenase / enoyl-CoA hydratase / 3-hydroxybutyryl-CoA epimerase / enoyl-CoA isomerase: fadB.
Step 19: (S)-3-Hydroxyoctanoyl-CoA <=> 3-Oxooctanoyl-CoA. (S)-3-Hydroxyoctanoyl-CoA + NAD+ <=> 3-Oxooctanoyl-CoA + NADH + H+ (R04745, EC 1.1.1.35). Catalysed by 3-hydroxyacyl-CoA dehydrogenase / enoyl-CoA hydratase / 3-hydroxybutyryl-CoA epimerase: fadJ; 3-hydroxyacyl-CoA dehydrogenase / enoyl-CoA hydratase / 3-hydroxybutyryl-CoA epimerase / enoyl-CoA isomerase: fadB.
Step 20: 3-Oxooctanoyl-CoA <=> Hexanoyl-CoA + Acetyl-CoA. Hexanoyl-CoA + Acetyl-CoA <=> CoA + 3-Oxooctanoyl-CoA (R04747, EC 2.3.1.16). Catalysed by acetyl-CoA acyltransferase: fadA, fadI.
Step 21: Hexanoyl-CoA => trans-Hex-2-enoyl-CoA. Hexanoyl-CoA + FAD <=> trans-Hex-2-enoyl-CoA + FADH2 (R04751, EC 1.3.99.-). Catalysed by acyl-CoA dehydrogenase: fadE.
Step 22: trans-Hex-2-enoyl-CoA <=> (S)-Hydroxyhexanoyl-CoA. (S)-Hydroxyhexanoyl-CoA <=> trans-Hex-2-enoyl-CoA + H2O (R04749, EC 4.2.1.17). Catalysed by enoyl-CoA hydratase: KPNIH27_11575; 3-hydroxyacyl-CoA dehydrogenase / enoyl-CoA hydratase / 3-hydroxybutyryl-CoA epimerase: fadJ; 3-hydroxyacyl-CoA dehydrogenase / enoyl-CoA hydratase / 3-hydroxybutyryl-CoA epimerase / enoyl-CoA isomerase: fadB.
Step 23: (S)-Hydroxyhexanoyl-CoA <=> 3-Oxohexanoyl-CoA. (S)-Hydroxyhexanoyl-CoA + NAD+ <=> 3-Oxohexanoyl-CoA + NADH + H+ (R04748, EC 1.1.1.35). Catalysed by 3-hydroxyacyl-CoA dehydrogenase / enoyl-CoA hydratase / 3-hydroxybutyryl-CoA epimerase: fadJ; 3-hydroxyacyl-CoA dehydrogenase / enoyl-CoA hydratase / 3-hydroxybutyryl-CoA epimerase / enoyl-CoA isomerase: fadB.
Step 24: 3-Oxohexanoyl-CoA <=> Butanoyl-CoA + Acetyl-CoA. Acetyl-CoA + Butanoyl-CoA <=> CoA + 3-Oxohexanoyl-CoA (R01177, EC 2.3.1.16, 2.3.1.9). Catalysed by acetyl-CoA C-acetyltransferase: KPNIH27_12770, KPNIH27_14525, KPNIH27_21000; acetyl-CoA acyltransferase: fadA, fadI.
Step 25: Butanoyl-CoA => Crotonoyl-CoA. Butanoyl-CoA + FAD <=> FADH2 + Crotonoyl-CoA (R01175, EC 1.3.99.-). Catalysed by acyl-CoA dehydrogenase: fadE.
Step 26: Crotonoyl-CoA <=> (S)-3-Hydroxybutanoyl-CoA. (S)-3-Hydroxybutanoyl-CoA <=> Crotonoyl-CoA + H2O (R03026, EC 4.2.1.17). Catalysed by enoyl-CoA hydratase: KPNIH27_11575; 3-hydroxyacyl-CoA dehydrogenase / enoyl-CoA hydratase / 3-hydroxybutyryl-CoA epimerase: fadJ; 3-hydroxyacyl-CoA dehydrogenase / enoyl-CoA hydratase / 3-hydroxybutyryl-CoA epimerase / enoyl-CoA isomerase: fadB.
Step 27: (S)-3-Hydroxybutanoyl-CoA <=> Acetoacetyl-CoA. (S)-3-Hydroxybutanoyl-CoA + NAD+ <=> Acetoacetyl-CoA + NADH + H+ (R01975, EC 1.1.1.35). Catalysed by 3-hydroxyacyl-CoA dehydrogenase / enoyl-CoA hydratase / 3-hydroxybutyryl-CoA epimerase: fadJ; 3-hydroxyacyl-CoA dehydrogenase / enoyl-CoA hydratase / 3-hydroxybutyryl-CoA epimerase / enoyl-CoA isomerase: fadB.
Step 28: Acetoacetyl-CoA <=> Acetyl-CoA. 2 Acetyl-CoA <=> CoA + Acetoacetyl-CoA (R00238, EC 2.3.1.16, 2.3.1.9). Catalysed by acetyl-CoA C-acetyltransferase: KPNIH27_12770, KPNIH27_14525, KPNIH27_21000; acetyl-CoA acyltransferase: fadA, fadI.

## Further reactions
  Hexadecanoic acid <=> Palmitoyl-CoA. ATP + Hexadecanoic acid + CoA <=> AMP + Palmitoyl-CoA + Diphosphate (R01280, EC 6.2.1.3). Catalysed by long-chain-fatty-acid---CoA ligase: KPNIH27_16120.
  (S)-3-Hydroxybutanoyl-CoA <=> (R)-3-Hydroxybutanoyl-CoA (R03276, EC 5.1.2.3). Catalysed by 3-hydroxyacyl-CoA dehydrogenase / enoyl-CoA hydratase / 3-hydroxybutyryl-CoA epimerase: fadJ; 3-hydroxyacyl-CoA dehydrogenase / enoyl-CoA hydratase / 3-hydroxybutyryl-CoA epimerase / enoyl-CoA isomerase: fadB.
  Acyl-carrier protein + Long-chain fatty acid <=> Long-chain acyl-[acyl-carrier protein]. ATP + Long-chain fatty acid + Acyl-carrier protein <=> AMP + Diphosphate + Long-chain acyl-[acyl-carrier protein] (R01406, EC 6.2.1.20). Catalysed by acyl-[acyl-carrier-protein]-phospholipid O-acyltransferase / long-chain-fatty-acid--[acyl-carrier-protein] ligase: KPNIH27_20880.
  cis,cis-3,6-Dodecadienoyl-CoA <=> trans,cis-Lauro-2,6-dienoyl-CoA (R04756, EC 5.3.3.8). Catalysed by 3-hydroxyacyl-CoA dehydrogenase / enoyl-CoA hydratase / 3-hydroxybutyryl-CoA epimerase / enoyl-CoA isomerase: fadB.
  Primary alcohol <=> Aldehyde. Primary alcohol + NAD+ <=> Aldehyde + NADH + H+ (R00623, EC 1.1.1.1). Catalysed by alcohol dehydrogenase: KPNIH27_00325; S-(hydroxymethyl)glutathione dehydrogenase / alcohol dehydrogenase: KPNIH27_14020; acetaldehyde dehydrogenase / alcohol dehydrogenase: KPNIH27_15260; alcohol dehydrogenase, propanol-preferring: adhP (KPNIH27_13490).

## Modules complete in this genome
  beta-Oxidation, acyl-CoA synthesis (M00086)
  beta-Oxidation (M00087)
